# Microbial metabolism in diverse environments - Galbibacter sp. BG1
KEGG pathway gaa01120
Organism: Galbibacter sp. BG1 (Prokaryotes > Bacteria > Bacteroidota > Galbibacter)
Derived from the reference map by orthology, which does not show that the pathway is active here.
Only part of this genome's gene assignments is listed here.
Class: Pathway map

[Pentose phosphate pathway (Pentose phosphate cycle) (module M00004, complete in this genome)]
1. beta-D-Glucose 6-phosphate <=> D-Glucono-1,5-lactone 6-phosphate. beta-D-Glucose 6-phosphate + NADP+ <=> D-Glucono-1,5-lactone 6-phosphate + NADPH + H+ (R02736, EC 1.1.1.363, 1.1.1.49). Catalysed by glucose-6-phosphate 1-dehydrogenase: HX109_10155. Alternatively: beta-D-Glucose 6-phosphate + NAD+ <=> D-Glucono-1,5-lactone 6-phosphate + NADH + H+ (R10907, EC 1.1.1.363). Catalysed by glucose-6-phosphate 1-dehydrogenase: HX109_10155.
2. D-Glucono-1,5-lactone 6-phosphate <=> 6-Phospho-D-gluconate. D-Glucono-1,5-lactone 6-phosphate + H2O <=> 6-Phospho-D-gluconate (R02035, EC 3.1.1.31). Catalysed by 6-phosphogluconolactonase: pgl (HX109_10150); 6-phosphogluconolactonase: HX109_12245.
3. 6-Phospho-D-gluconate <=> D-Ribulose 5-phosphate. 6-Phospho-D-gluconate + NADP+ <=> D-Ribulose 5-phosphate + CO2 + NADPH + H+ (R01528, EC 1.1.1.44). Catalysed by 6-phosphogluconate dehydrogenase: gndA (HX109_10160). Alternatively: 6-Phospho-D-gluconate + NAD+ <=> D-Ribulose 5-phosphate + CO2 + NADH + H+ (R10221, EC 1.1.1.343). Catalysed by 6-phosphogluconate dehydrogenase: gndA.
4. D-Ribulose 5-phosphate <=> D-Xylulose 5-phosphate (R01529, EC 5.1.3.1). Catalysed by ribulose-phosphate 3-epimerase: HX109_02120.
5. From the product of step 3: D-Ribulose 5-phosphate <=> D-Ribose 5-phosphate. D-Ribose 5-phosphate <=> D-Ribulose 5-phosphate (R01056, EC 5.3.1.6). Catalysed by ribose 5-phosphate isomerase B: rpiB (HX109_05870), HX109_10165.
6. D-Ribose 5-phosphate + D-Xylulose 5-phosphate <=> Sedoheptulose 7-phosphate + D-Glyceraldehyde 3-phosphate. Sedoheptulose 7-phosphate + D-Glyceraldehyde 3-phosphate <=> D-Ribose 5-phosphate + D-Xylulose 5-phosphate (R01641, EC 2.2.1.1). Catalysed by transketolase: HX109_01835, HX109_01840.
7. Sedoheptulose 7-phosphate + D-Glyceraldehyde 3-phosphate <=> D-Erythrose 4-phosphate + D-Fructose 6-phosphate (R08575, EC 2.2.1.2). Catalysed by transaldolase: fsa (HX109_13725).
8. D-Erythrose 4-phosphate + D-Xylulose 5-phosphate <=> D-Fructose 6-phosphate + D-Glyceraldehyde 3-phosphate. D-Fructose 6-phosphate + D-Glyceraldehyde 3-phosphate <=> D-Erythrose 4-phosphate + D-Xylulose 5-phosphate (R01067, EC 2.2.1.1). Catalysed by transketolase: HX109_01835, HX109_01840.
9. D-Fructose 6-phosphate <=> alpha-D-Glucose 6-phosphate. alpha-D-Glucose 6-phosphate <=> D-Fructose 6-phosphate (R13199, EC 5.3.1.9). Catalysed by glucose-6-phosphate isomerase: pgi (HX109_07265).
10. alpha-D-Glucose 6-phosphate <=> beta-D-Glucose 6-phosphate (R02739, EC 5.3.1.9). Catalysed by glucose-6-phosphate isomerase: pgi.

[Assimilatory sulfate reduction, sulfate => H2S (module M00176, complete in this genome)]
1. Sulfate <=> Adenylyl sulfate. ATP + Sulfate <=> Diphosphate + Adenylyl sulfate (R00529, EC 2.7.7.4). Catalysed by sulfate adenylyltransferase subunit 1: cysN (HX109_12560); sulfate adenylyltransferase subunit 2: HX109_12550.
2. Adenylyl sulfate <=> 3'-Phosphoadenylyl sulfate. ATP + Adenylyl sulfate <=> ADP + 3'-Phosphoadenylyl sulfate (R00509, EC 2.7.1.25). Catalysed by adenylylsulfate kinase: cysC (HX109_12545).
3. 3'-Phosphoadenylyl sulfate <=> Sulfite. Thioredoxin + 3'-Phosphoadenylyl sulfate <=> Thioredoxin disulfide + Sulfite + Adenosine 3',5'-bisphosphate (R02021, EC 1.8.4.8). Catalysed by phosphoadenosine phosphosulfate reductase: HX109_02680, HX109_12260.
4. Sulfite <=> Hydrogen sulfide. Hydrogen sulfide + 6 Oxidized ferredoxin + 3 H2O <=> Sulfite + 6 Reduced ferredoxin + 6 H+ (R00859, EC 1.8.7.1). Catalysed by sulfite reductase (ferredoxin): HX109_09410.

[Dissimilatory nitrate reduction, nitrate => ammonia (module M00530, complete in this genome)]
1. Nitrate => Nitrite. Nitrite + Acceptor + H2O <=> Nitrate + Reduced acceptor (R00798, EC 1.7.99.-). Catalysed by nitrate reductase (cytochrome): HX109_00775. Alternatively: 2 Ferrocytochrome + Nitrate <=> 2 Ferricytochrome + Nitrite + H2O (R03071, EC 1.9.6.1). Catalysed by nitrate reductase (cytochrome): HX109_00775.
2. Nitrite <=> Ammonia. Ammonia + 3 NAD+ + 2 H2O <=> Nitrite + 3 NADH + 3 H+ (R00787, EC 1.7.1.15). Catalysed by nitrite reductase (NADH) large subunit: nirB (HX109_10455); nitrite reductase (NADH) small subunit: nirD (HX109_10450).

[Phosphate acetyltransferase-acetate kinase pathway, acetyl-CoA => acetate (module M00579, complete in this genome)]
1. Acetyl-CoA <=> Acetyl phosphate. Acetyl-CoA + Orthophosphate <=> CoA + Acetyl phosphate (R00230, EC 2.3.1.8). Catalysed by phosphate acetyltransferase: pta (HX109_16100).
2. Acetyl phosphate <=> Acetate. ATP + Acetate <=> ADP + Acetyl phosphate (R00315, EC 2.7.2.1). Catalysed by acetate kinase: HX109_16095.

[CAM (Crassulacean acid metabolism), dark (module M00168, complete in this genome)]
1. Phosphoenolpyruvate + CO2 <=> Oxaloacetate. Orthophosphate + Oxaloacetate <=> H2O + Phosphoenolpyruvate + CO2 (R00345, EC 4.1.1.31). Catalysed by phosphoenolpyruvate carboxylase: HX109_13700.
2. Oxaloacetate <=> (S)-Malate. (S)-Malate + NAD+ <=> Oxaloacetate + NADH + H+ (R00342, EC 1.1.1.37). Catalysed by malate dehydrogenase: mdh (HX109_11075).

[Reductive pentose phosphate cycle (Calvin cycle) (module M00165, partly present)]
1. CO2 + D-Ribulose 1,5-bisphosphate <=> 3-Phospho-D-glycerate. Reaction R00024.
2. 3-Phospho-D-glycerate <=> 3-Phospho-D-glyceroyl phosphate. ATP + 3-Phospho-D-glycerate <=> ADP + 3-Phospho-D-glyceroyl phosphate (R01512, EC 2.7.2.3). Catalysed by phosphoglycerate kinase: HX109_05650.
3. 3-Phospho-D-glyceroyl phosphate <=> D-Glyceraldehyde 3-phosphate. D-Glyceraldehyde 3-phosphate + Orthophosphate + NAD+ <=> 3-Phospho-D-glyceroyl phosphate + NADH + H+ (R01061, EC 1.2.1.12). Catalysed by glyceraldehyde 3-phosphate dehydrogenase (phosphorylating): HX109_01360, gap (HX109_01500), gap (HX109_09120).
4. D-Glyceraldehyde 3-phosphate <=> Glycerone phosphate (R01015, EC 5.3.1.1). Catalysed by triosephosphate isomerase (TIM): HX109_15055.
5. D-Glyceraldehyde 3-phosphate + Glycerone phosphate <=> D-Fructose 1,6-bisphosphate. D-Fructose 1,6-bisphosphate <=> Glycerone phosphate + D-Glyceraldehyde 3-phosphate (R01068, EC 4.1.2.13). Catalysed by fructose-bisphosphate aldolase, class II: fbaA (HX109_09915).
6. D-Fructose 1,6-bisphosphate <=> D-Fructose 6-phosphate. D-Fructose 1,6-bisphosphate + H2O <=> D-Fructose 6-phosphate + Orthophosphate (R00762, EC 3.1.3.11). Catalysed by fructose-1,6-bisphosphatase I: fbp (HX109_08075).
7. D-Fructose 6-phosphate + D-Glyceraldehyde 3-phosphate <=> D-Erythrose 4-phosphate + D-Xylulose 5-phosphate. Reaction R01067 (HX109_01835, HX109_01840), as in step 8 of module M00004.
8. D-Erythrose 4-phosphate + Glycerone phosphate <=> Sedoheptulose 1,7-bisphosphate. Sedoheptulose 1,7-bisphosphate <=> Glycerone phosphate + D-Erythrose 4-phosphate (R01829, EC 4.1.2.13). Catalysed by fructose-bisphosphate aldolase, class II: fbaA.
9. From the product of step 7: D-Erythrose 4-phosphate + D-Fructose 6-phosphate <=> Sedoheptulose 7-phosphate + D-Glyceraldehyde 3-phosphate. Reaction R08575 (fsa), as in step 7 of module M00004.
10. From the product of step 8: Sedoheptulose 1,7-bisphosphate <=> Sedoheptulose 7-phosphate. Reaction R01845.
11. Sedoheptulose 7-phosphate + D-Glyceraldehyde 3-phosphate <=> D-Ribose 5-phosphate + D-Xylulose 5-phosphate. Reaction R01641 (HX109_01835, HX109_01840), as in step 6 of module M00004.
12. D-Ribose 5-phosphate <=> D-Ribulose 5-phosphate. Reaction R01056 (rpiB, HX109_10165), as in step 5 of module M00004.
13. From the product of step 11: D-Xylulose 5-phosphate <=> D-Ribulose 5-phosphate. Reaction R01529 (HX109_02120), as in step 4 of module M00004.
14. D-Ribulose 5-phosphate <=> D-Ribulose 1,5-bisphosphate. Reaction R01523.

[Reductive citrate cycle (Arnon-Buchanan cycle) (module M00173, partly present)]
1. Acetyl-CoA <=> Pyruvate. Reaction R01196 or R10866.
2. Pyruvate <=> Phosphoenolpyruvate. ATP + Pyruvate + H2O <=> AMP + Phosphoenolpyruvate + Orthophosphate (R00199, EC 2.7.9.2). Catalysed by pyruvate, water dikinase: HX109_03775.
3. Phosphoenolpyruvate <=> Oxaloacetate. Reaction R00345 (HX109_13700), as in step 1 of module M00168.
4. Oxaloacetate <=> (S)-Malate. Reaction R00342 (mdh), as in step 2 of module M00168.
5. (S)-Malate <=> Fumarate. (S)-Malate <=> Fumarate + H2O (R01082, EC 4.2.1.2). Catalysed by fumarate hydratase, class II: fumC (HX109_15735).
6. Fumarate <=> Succinate. Quinone + Succinate <=> Hydroquinone + Fumarate (R02164, EC 1.3.5.1). Catalysed by succinate dehydrogenase flavoprotein subunit: HX109_06425; succinate dehydrogenase iron-sulfur subunit: HX109_06420.
7. Succinate <=> Succinyl-CoA. ATP + Succinate + CoA <=> ADP + Orthophosphate + Succinyl-CoA (R00405, EC 6.2.1.5). Catalysed by succinyl-CoA synthetase alpha subunit: sucD (HX109_14785); succinyl-CoA synthetase beta subunit: sucC (HX109_00650).
8. Succinyl-CoA <=> 2-Oxoglutarate. Reaction R01197.
9. 2-Oxoglutarate <=> Isocitrate. Isocitrate + NADP+ <=> 2-Oxoglutarate + CO2 + NADPH + H+ (R00267, EC 1.1.1.42). Catalysed by isocitrate dehydrogenase: HX109_01390.
10. Isocitrate <=> cis-Aconitate. Isocitrate <=> cis-Aconitate + H2O (R01900, EC 4.2.1.3). Catalysed by aconitate hydratase A / 2-methylisocitrate dehydratase: HX109_00820.
11. cis-Aconitate <=> Citrate. Citrate <=> cis-Aconitate + H2O (R01325, EC 4.2.1.3). Catalysed by aconitate hydratase A / 2-methylisocitrate dehydratase: HX109_00820.
12. Citrate <=> (3S)-Citryl-CoA. Reaction R01322.
13. (3S)-Citryl-CoA <=> Oxaloacetate + Acetyl-CoA. Reaction R00354.

[Semi-phosphorylative Entner-Doudoroff pathway, gluconate => glycerate-3P (module M00308, partly present)]
1. D-Gluconic acid <=> 2-Dehydro-3-deoxy-D-gluconate. Reaction R01538.
2. 2-Dehydro-3-deoxy-D-gluconate <=> 2-Dehydro-3-deoxy-6-phospho-D-gluconate. ATP + 2-Dehydro-3-deoxy-D-gluconate <=> ADP + 2-Dehydro-3-deoxy-6-phospho-D-gluconate (R01541, EC 2.7.1.45). Catalysed by 2-dehydro-3-deoxygluconokinase: HX109_13085, HX109_16195.
3. 2-Dehydro-3-deoxy-6-phospho-D-gluconate <=> D-Glyceraldehyde 3-phosphate + Pyruvate (R05605, EC 4.1.2.14). Catalysed by 2-dehydro-3-deoxyphosphogluconate aldolase / (4S)-4-hydroxy-2-oxoglutarate aldolase: HX109_13090, HX109_16200.
4. D-Glyceraldehyde 3-phosphate <=> 3-Phospho-D-glyceroyl phosphate. Reaction R01061 (HX109_01360, gap), as in step 3 of module M00165.
5. 3-Phospho-D-glyceroyl phosphate <=> 3-Phospho-D-glycerate. Reaction R01512 (HX109_05650), as in step 2 of module M00165.

[Further reactions]
  Acetyl-CoA <=> Malonyl-CoA. ATP + Acetyl-CoA + HCO3- <=> ADP + Orthophosphate + Malonyl-CoA (R00742, EC 6.4.1.2). Catalysed by acetyl-CoA carboxylase, biotin carboxylase subunit: accC (HX109_05210); acetyl-CoA carboxylase carboxyl transferase subunit alpha: HX109_01815; acetyl-CoA carboxylase carboxyl transferase subunit beta: HX109_09910; acetyl-CoA carboxylase biotin carboxyl carrier protein: accB (HX109_05205).
  (S)-Methylmalonyl-CoA <=> (R)-Methylmalonyl-CoA. (R)-Methylmalonyl-CoA <=> (S)-Methylmalonyl-CoA (R02765, EC 5.1.99.1). Catalysed by methylmalonyl-CoA/ethylmalonyl-CoA epimerase: mce (HX109_06050).
  (R)-Methylmalonyl-CoA <=> Succinyl-CoA (R00833, EC 5.4.99.2). Catalysed by methylmalonyl-CoA mutase: scpA (HX109_11385), HX109_11390.
  (S)-3-Hydroxybutanoyl-CoA <=> Acetoacetyl-CoA. (S)-3-Hydroxybutanoyl-CoA + NAD+ <=> Acetoacetyl-CoA + NADH + H+ (R01975, EC 1.1.1.35). Catalysed by 3-hydroxyacyl-CoA dehydrogenase: HX109_00500.
  Acetoacetyl-CoA <=> Acetyl-CoA. 2 Acetyl-CoA <=> CoA + Acetoacetyl-CoA (R00238, EC 2.3.1.16, 2.3.1.9). Catalysed by acetyl-CoA C-acetyltransferase: HX109_10550; acetyl-CoA acyltransferase: HX109_00490.
  (2S)-Ethylmalonyl-CoA <=> (2R)-Ethylmalonyl-CoA (R09979, EC 5.1.99.1). Catalysed by methylmalonyl-CoA/ethylmalonyl-CoA epimerase: mce.
  Oxaloacetate + Acetyl-CoA <=> Citrate. Citrate + CoA <=> Acetyl-CoA + H2O + Oxaloacetate (R00351, EC 2.3.3.1). Catalysed by citrate synthase: HX109_02705.
  Isocitrate <=> Oxalosuccinate. Isocitrate + NADP+ <=> Oxalosuccinate + NADPH + H+ (R01899, EC 1.1.1.42). Catalysed by isocitrate dehydrogenase: HX109_01390.
  Oxalosuccinate <=> 2-Oxoglutarate. Oxalosuccinate <=> 2-Oxoglutarate + CO2 (R00268, EC 1.1.1.42). Catalysed by isocitrate dehydrogenase: HX109_01390.
  2-Oxoglutarate <=> L-Glutamate. L-Glutamate + NADP+ + H2O <=> 2-Oxoglutarate + Ammonia + NADPH + H+ (R00248, EC 1.4.1.13, 1.4.1.4). Catalysed by glutamate dehydrogenase (NADP+): gdhA (HX109_07180); glutamate synthase (NADPH) large chain: gltB (HX109_08285); glutamate synthase (NADPH) small chain: HX109_08280.
  5-Oxopentanoate <=> Glutarate. 5-Oxopentanoate + NAD+ + H2O <=> Glutarate + NADH + H+ (R02401, EC 1.2.1.20). Catalysed by succinate-semialdehyde dehydrogenase / glutarate-semialdehyde dehydrogenase: HX109_14665, HX109_15620.
  Glutaryl-CoA <=> Crotonoyl-CoA. Glutaryl-CoA + Electron-transferring flavoprotein <=> Crotonoyl-CoA + Reduced electron-transferring flavoprotein + CO2 (R02488, EC 1.3.8.6). Catalysed by glutaryl-CoA dehydrogenase: HX109_05475.
  Glycine <=> L-Serine. 5,10-Methylenetetrahydrofolate + Glycine + H2O <=> Tetrahydrofolate + L-Serine (R00945, EC 2.1.2.1). Catalysed by glycine hydroxymethyltransferase: HX109_00160.
  2-Phospho-D-glycerate <=> Phosphoenolpyruvate. 2-Phospho-D-glycerate <=> Phosphoenolpyruvate + H2O (R00658, EC 4.2.1.11). Catalysed by enolase 1/2/3: eno (HX109_02715).
  2-Hydroxy-6-ketononatrienedioate <=> 2-Hydroxy-2,4-pentadienoate. 2-Hydroxy-6-ketononatrienedioate + H2O <=> 2-Hydroxy-2,4-pentadienoate + Fumarate (R06789, EC 3.7.1.14). Catalysed by 2-hydroxy-6-oxonona-2,4-dienedioate hydrolase: HX109_09610.
  (3S)-3-Hydroxyadipyl-CoA <=> 3-Oxoadipyl-CoA. (3S)-3-Hydroxyadipyl-CoA + NAD+ <=> 3-Oxoadipyl-CoA + NADH + H+ (R06941, EC 1.1.1.157). Catalysed by 3-hydroxybutyryl-CoA dehydrogenase: HX109_14560.
  3-Oxoadipyl-CoA <=> Succinyl-CoA. Succinyl-CoA + Acetyl-CoA <=> CoA + 3-Oxoadipyl-CoA (R00829, EC 2.3.1.16). Catalysed by acetyl-CoA acyltransferase: HX109_00490.
  Acetate <=> Acetyl-CoA. ATP + Acetate + CoA <=> AMP + Diphosphate + Acetyl-CoA (R00235, EC 6.2.1.1). Catalysed by acetyl-CoA synthetase: acs (HX109_10225).
  10-Formyltetrahydrofolate <=> 5,10-Methenyltetrahydrofolate. 5,10-Methenyltetrahydrofolate + H2O <=> 10-Formyltetrahydrofolate + H+ (R01655, EC 3.5.4.9). Catalysed by methylenetetrahydrofolate dehydrogenase (NADP+) / methenyltetrahydrofolate cyclohydrolase: HX109_02630.
  5,10-Methenyltetrahydrofolate <=> 5,10-Methylenetetrahydrofolate. 5,10-Methylenetetrahydrofolate + NADP+ <=> 5,10-Methenyltetrahydrofolate + NADPH (R01220, EC 1.5.1.5). Catalysed by methylenetetrahydrofolate dehydrogenase (NADP+) / methenyltetrahydrofolate cyclohydrolase: HX109_02630.
  5,10-Methylenetetrahydrofolate <=> 5-Methyltetrahydrofolate. 5-Methyltetrahydrofolate + NAD+ <=> 5,10-Methylenetetrahydrofolate + NADH + H+ (R07168, EC 1.5.1.54). Catalysed by methylenetetrahydrofolate reductase (NADH): metF (HX109_09445).
  (2R)-3-Sulfolactate <=> 3-Sulfopyruvate. (2R)-3-Sulfolactate + NAD+ <=> 3-Sulfopyruvate + NADH + H+ (R07136, EC 1.1.1.37). Catalysed by malate dehydrogenase: mdh.
  L-Aspartate <=> 4-Phospho-L-aspartate. ATP + L-Aspartate <=> ADP + 4-Phospho-L-aspartate (R00480, EC 2.7.2.4). Catalysed by aspartate kinase: HX109_08065; bifunctional aspartokinase / homoserine dehydrogenase 1: thrA (HX109_00040), thrA (HX109_09395).
  4-Phospho-L-aspartate <=> L-Aspartate 4-semialdehyde. L-Aspartate 4-semialdehyde + Orthophosphate + NADP+ <=> 4-Phospho-L-aspartate + NADPH + H+ (R02291, EC 1.2.1.11). Catalysed by aspartate-semialdehyde dehydrogenase: HX109_06210.
  D-Galacturonate <=> D-Tagaturonate (R01983, EC 5.3.1.12). Catalysed by glucuronate isomerase: uxaC (HX109_16190).
  D-Fructose 6-phosphate <=> D-Fructose 1,6-bisphosphate. ATP + D-Fructose 6-phosphate <=> ADP + D-Fructose 1,6-bisphosphate (R00756, EC 2.7.1.11). Catalysed by 6-phosphofructokinase 1: pfkA (HX109_01505).
  Oxaloacetate <=> Phosphoenolpyruvate. ATP + Oxaloacetate <=> ADP + Phosphoenolpyruvate + CO2 (R00341, EC 4.1.1.49). Catalysed by phosphoenolpyruvate carboxykinase (ATP): pckA (HX109_05625).
  (S)-Malate <=> Pyruvate + CO2. (S)-Malate + NADP+ <=> Pyruvate + CO2 + NADPH + H+ (R00216, EC 1.1.1.40). Catalysed by malate dehydrogenase (oxaloacetate-decarboxylating)(NADP+): HX109_07705.
  Nitrate <=> Nitrite. Nitrite + H2O + 2 Oxidized ferredoxin <=> Nitrate + 2 Reduced ferredoxin (R00791, EC 1.7.7.2). Catalysed by ferredoxin-nitrate reductase: HX109_10425.
  (Z)-But-2-ene-1,2,3-tricarboxylate <=> (2S,3R)-3-Hydroxybutane-1,2,3-tricarboxylate. (2S,3R)-3-Hydroxybutane-1,2,3-tricarboxylate <=> (Z)-But-2-ene-1,2,3-tricarboxylate + H2O (R04425, EC 4.2.1.99). Catalysed by aconitate hydratase A / 2-methylisocitrate dehydratase: HX109_00820.
  Acetaldehyde <=> Acetate. Acetaldehyde + NAD+ + H2O <=> Acetate + NADH + H+ (R00710, EC 1.2.1.3). Catalysed by aldehyde dehydrogenase (NAD+): HX109_03720, HX109_12425.
  Succinate + 2-Hydroxy-2,4-pentadienoate <=> 2-Hydroxy-6-oxonona-2,4-diene-1,9-dioate. 2-Hydroxy-2,4-pentadienoate + Succinate <=> 2-Hydroxy-6-oxonona-2,4-diene-1,9-dioate + H2O (R02603, EC 3.7.1.14). Catalysed by 2-hydroxy-6-oxonona-2,4-dienedioate hydrolase: HX109_09610.
  Fumarate + Acetoacetate <=> 4-Fumarylacetoacetate. Acetoacetate + Fumarate <=> 4-Fumarylacetoacetate + H2O (R01364, EC 3.7.1.2). Catalysed by fumarylacetoacetase: fahA (HX109_00165).
  Pyruvate <=> Phosphoenolpyruvate. ATP + Pyruvate <=> ADP + Phosphoenolpyruvate (R00200, EC 2.7.1.40). Catalysed by pyruvate kinase: pyk (HX109_04690).
  Pyruvate <=> Acetyl-CoA. Pyruvate + CoA + NAD+ <=> Acetyl-CoA + CO2 + NADH + H+ (R00209, EC 1.2.1.104). Catalysed by pyruvate dehydrogenase E1 component subunit alpha: pdhA (HX109_08710); pyruvate dehydrogenase E1 component subunit beta: HX109_09350; dihydrolipoyl dehydrogenase: lpdA (HX109_02375), lpdA (HX109_13320); pyruvate dehydrogenase E2 component (dihydrolipoyllysine-residue acetyltransferase): HX109_08715.
  Succinate semialdehyde <=> Succinate. Succinate semialdehyde + NAD+ + H2O <=> Succinate + NADH + H+ (R00713, EC 1.2.1.16). Catalysed by succinate-semialdehyde dehydrogenase / glutarate-semialdehyde dehydrogenase: HX109_14665, HX109_15620.
  Succinate semialdehyde <=> Succinate. Succinate semialdehyde + NADP+ + H2O <=> Succinate + NADPH + H+ (R00714, EC 1.2.1.16, 1.2.1.79). Catalysed by succinate-semialdehyde dehydrogenase / glutarate-semialdehyde dehydrogenase: HX109_14665, HX109_15620.
  (S)-3-Hydroxybutanoyl-CoA <=> Acetoacetyl-CoA. (S)-3-Hydroxybutanoyl-CoA + NADP+ <=> Acetoacetyl-CoA + NADPH + H+ (R01976, EC 1.1.1.157). Catalysed by 3-hydroxybutyryl-CoA dehydrogenase: HX109_14560.
  L-Glutamate <=> L-Glutamine. 2 L-Glutamate + NADP+ <=> L-Glutamine + 2-Oxoglutarate + NADPH + H+ (R00114, EC 1.4.1.13). Catalysed by glutamate synthase (NADPH) large chain: gltB; glutamate synthase (NADPH) small chain: HX109_08280.
  2-Oxoglutarate <=> Succinyl-CoA. 2-Oxoglutarate + CoA + NAD+ <=> Succinyl-CoA + CO2 + NADH + H+ (R08549, EC 1.2.1.105). Catalysed by 2-oxoglutarate dehydrogenase E1 component: HX109_04630; dihydrolipoyl dehydrogenase: lpdA; 2-oxoglutarate dehydrogenase E2 component (dihydrolipoamide succinyltransferase): HX109_01715, odhB (HX109_04625).
  L-Glutamyl-tRNA(Glu) <=> (S)-4-Amino-5-oxopentanoate. L-Glutamyl-tRNA(Glu) + NADPH + H+ <=> (S)-4-Amino-5-oxopentanoate + tRNA(Glu) + NADP+ (R04109, EC 1.2.1.70). Catalysed by glutamyl-tRNA reductase: hemA (HX109_06580).
  (S)-4-Amino-5-oxopentanoate <=> 5-Aminolevulinate. 5-Aminolevulinate <=> (S)-4-Amino-5-oxopentanoate (R02272, EC 5.4.3.8). Catalysed by glutamate-1-semialdehyde 2,1-aminomutase: hemL (HX109_03100).
  5-Aminolevulinate <=> Porphobilinogen. 2 5-Aminolevulinate <=> Porphobilinogen + 2 H2O (R00036, EC 4.2.1.24). Catalysed by porphobilinogen synthase: hemB (HX109_06530).
  Porphobilinogen <=> Hydroxymethylbilane. 4 Porphobilinogen + H2O <=> Hydroxymethylbilane + 4 Ammonia (R00084, EC 2.5.1.61). Catalysed by hydroxymethylbilane synthase: hemC (HX109_06575).
  Hydroxymethylbilane <=> Uroporphyrinogen III. Hydroxymethylbilane <=> Uroporphyrinogen III + H2O (R03165, EC 4.2.1.75). Catalysed by uroporphyrinogen-III synthase: HX109_05620, HX109_06560.
  Uroporphyrinogen III <=> Precorrin 2. 2 S-Adenosyl-L-methionine + Uroporphyrinogen III <=> 2 S-Adenosyl-L-homocysteine + Precorrin 2 (R03194, EC 2.1.1.107). Catalysed by uroporphyrin-III C-methyltransferase: cobA (HX109_09415).
  3-Phospho-D-glycerate <=> 3-Phosphonooxypyruvate. 3-Phospho-D-glycerate + NAD+ <=> 3-Phosphonooxypyruvate + NADH + H+ (R01513, EC 1.1.1.95). Catalysed by D-3-phosphoglycerate dehydrogenase / 2-oxoglutarate reductase: HX109_08040, HX109_14190.
  D-Glyceraldehyde 3-phosphate <=> 3-Phospho-D-glycerate. D-Glyceraldehyde 3-phosphate + NADP+ + H2O <=> 3-Phospho-D-glycerate + NADPH + H+ (R01058, EC 1.2.1.9). Catalysed by glyceraldehyde-3-phosphate dehydrogenase (NADP+): HX109_12455.
  D-Ribose 5-phosphate <=> 5-Phospho-alpha-D-ribose 1-diphosphate. ATP + D-Ribose 5-phosphate <=> AMP + 5-Phospho-alpha-D-ribose 1-diphosphate (R01049, EC 2.7.6.1). Catalysed by ribose-phosphate pyrophosphokinase: HX109_00570, HX109_07965.
  L-Serine <=> O-Acetyl-L-serine. L-Serine + Acetyl-CoA <=> O-Acetyl-L-serine + CoA (R00586, EC 2.3.1.30). Catalysed by serine O-acetyltransferase: HX109_14685.
  L-Serine <=> 5,10-Methylenetetrahydromethanopterin. L-Serine + 5,6,7,8-Tetrahydromethanopterin <=> 5,10-Methylenetetrahydromethanopterin + Glycine + H2O (R09099, EC 2.1.2.1). Catalysed by glycine hydroxymethyltransferase: HX109_00160.
  2-Phospho-D-glycerate <=> 3-Phospho-D-glycerate (R01518, EC 5.4.2.12). Catalysed by 2,3-bisphosphoglycerate-independent phosphoglycerate mutase: HX109_01085.
  alpha-D-Glucose 6-phosphate <=> beta-D-Fructose 6-phosphate (R02740, EC 5.3.1.9). Catalysed by glucose-6-phosphate isomerase: pgi.
  Homogentisate <=> 4-Maleylacetoacetate. Homogentisate + Oxygen <=> 4-Maleylacetoacetate (R02519, EC 1.13.11.5). Catalysed by homogentisate 1,2-dioxygenase: HX109_07240.
  D-Gluconic acid <=> 6-Phospho-D-gluconate. ATP + D-Gluconic acid <=> ADP + 6-Phospho-D-gluconate (R01737, EC 2.7.1.12). Catalysed by gluconokinase: HX109_13435.
  L-Aspartate 4-semialdehyde <=> (2S,4S)-4-Hydroxy-2,3,4,5-tetrahydrodipicolinate. L-Aspartate 4-semialdehyde + Pyruvate <=> (2S,4S)-4-Hydroxy-2,3,4,5-tetrahydrodipicolinate + H2O (R10147, EC 4.3.3.7). Catalysed by 4-hydroxy-tetrahydrodipicolinate synthase: HX109_12835.
  3-Hydroxypimeloyl-CoA <=> 3-Oxopimeloyl-CoA. 3-Hydroxypimeloyl-CoA + NAD+ <=> 3-Oxopimeloyl-CoA + NADH + H+ (R05305, EC 1.1.1.35). Catalysed by 3-hydroxyacyl-CoA dehydrogenase: HX109_00500.
  3-Oxopimeloyl-CoA <=> Glutaryl-CoA. 3-Oxopimeloyl-CoA + CoA <=> Glutaryl-CoA + Acetyl-CoA (R05586, EC 2.3.1.16). Catalysed by acetyl-CoA acyltransferase: HX109_00490.
  Ammonia <=> L-Glutamine. ATP + L-Glutamate + Ammonia <=> ADP + Orthophosphate + L-Glutamine (R00253, EC 6.3.1.2). Catalysed by glutamine synthetase: HX109_02080, HX109_02085.
  Acrylic acid <=> Acrylamide. Acrylic acid + Ammonia <=> Acrylamide + H2O (R05551, EC 3.5.1.4). Catalysed by amidase: HX109_01670.
  3'-Phosphoadenylyl sulfate <=> Adenylyl sulfate. 3'-Phosphoadenylyl sulfate + H2O <=> Adenylyl sulfate + Orthophosphate (R00508, EC 3.1.3.7). Catalysed by 3'(2'), 5'-bisphosphate nucleotidase: cysQ (HX109_12535); bifunctional oligoribonuclease and PAP phosphatase NrnA: HX109_15750.
  O-Succinyl-L-homoserine + Hydrogen sulfide <=> L-Homocysteine + Succinate (R01288, EC 2.5.1.-). Catalysed by O-succinylhomoserine sulfhydrylase: HX109_09400.
  Thiosulfate <=> Sulfite. Thiosulfate + Cyanide ion <=> Sulfite + Thiocyanate (R01931, EC 2.8.1.1). Catalysed by thiosulfate sulfurtransferase: HX109_02410.
  UDP-glucose <=> UDP-glucuronate. UDP-glucose + H2O + 2 NAD+ <=> UDP-glucuronate + 2 NADH + 2 H+ (R00286, EC 1.1.1.22). Catalysed by UDPglucose 6-dehydrogenase: HX109_14915.
  (R)-Lactate <=> Pyruvate. (R)-Lactate + NAD+ <=> Pyruvate + NADH + H+ (R00704, EC 1.1.1.28). Catalysed by D-lactate dehydrogenase: HX109_15660.
  Ethanol <=> Acetaldehyde. Ethanol + NADP+ <=> Acetaldehyde + NADPH + H+ (R00746, EC 1.1.1.2). Catalysed by alcohol dehydrogenase (NADP+): HX109_02405; alcohol dehydrogenase (NADP+): HX109_07560.
  D-Fructose 1-phosphate <=> Glycerone phosphate. D-Fructose 1-phosphate <=> Glycerone phosphate + D-Glyceraldehyde (R02568, EC 4.1.2.13). Catalysed by fructose-bisphosphate aldolase, class II: fbaA.
  D-Glucose 1-phosphate <=> alpha-D-Glucose. D-Glucose 1-phosphate + H2O <=> alpha-D-Glucose + Orthophosphate (R00947, EC 3.1.3.10). Catalysed by glucose-1-phosphatase: HX109_01305.
  alpha-D-Glucose <=> beta-D-Glucose (R01602, EC 5.1.3.3). Catalysed by aldose 1-epimerase: HX109_01030, HX109_02305.
  beta-D-Glucose <=> D-Glucono-1,5-lactone. beta-D-Glucose + NAD+ <=> D-Glucono-1,5-lactone + NADH + H+ (R01520, EC 1.1.1.47). Catalysed by glucose 1-dehydrogenase: HX109_14765.
  D-Glucono-1,5-lactone <=> D-Gluconic acid. D-Glucono-1,5-lactone + H2O <=> D-Gluconic acid (R01519, EC 3.1.1.17). Catalysed by gluconolactonase: HX109_13030.
  beta-D-Glucose <=> D-Glucono-1,5-lactone. beta-D-Glucose + NADP+ <=> D-Glucono-1,5-lactone + NADPH + H+ (R01521, EC 1.1.1.47). Catalysed by glucose 1-dehydrogenase: HX109_14765.
  beta-D-Glucose <=> beta-D-Glucose 6-phosphate. Polyphosphate + beta-D-Glucose <=> Polyphosphate + beta-D-Glucose 6-phosphate (R02187, EC 2.7.1.63). Catalysed by polyphosphate glucokinase: HX109_01900.
  alpha-D-Glucose <=> alpha-D-Glucose 6-phosphate. Polyphosphate + alpha-D-Glucose <=> Polyphosphate + alpha-D-Glucose 6-phosphate (R02189, EC 2.7.1.63). Catalysed by polyphosphate glucokinase: HX109_01900.
  D-Glucose 1-phosphate <=> alpha-D-Glucose 6-phosphate (R00959, EC 5.4.2.2). Catalysed by phosphoglucomutase: HX109_11550.
  Butanoyl-CoA <=> Crotonoyl-CoA. Butanoyl-CoA + FAD <=> FADH2 + Crotonoyl-CoA (R01175, EC 1.3.8.1). Catalysed by butyryl-CoA dehydrogenase: HX109_08920.
  D-Glucuronate <=> D-Fructuronate (R01482, EC 5.3.1.12). Catalysed by glucuronate isomerase: uxaC.
  Pyridoxamine <=> Pyridoxal. Pyridoxamine + H2O + Oxygen <=> Pyridoxal + Ammonia + Hydrogen peroxide (R01710, EC 1.4.3.5). Catalysed by pyridoxamine 5'-phosphate oxidase: pdxH (HX109_11945), HX109_15790.
  Pyridoxine <=> Pyridoxal. Pyridoxine + Oxygen <=> Pyridoxal + Hydrogen peroxide (R01711, EC 1.4.3.5). Catalysed by pyridoxamine 5'-phosphate oxidase: pdxH, HX109_15790.
  L-Homoserine <=> O-Phospho-L-homoserine. ATP + L-Homoserine <=> ADP + O-Phospho-L-homoserine (R01771, EC 2.7.1.39). Catalysed by homoserine kinase: HX109_00045.
  O-Phospho-L-homoserine <=> L-Threonine. O-Phospho-L-homoserine + H2O <=> L-Threonine + Orthophosphate (R01466, EC 4.2.3.1). Catalysed by threonine synthase: thrC (HX109_00050).
  L-Threonine <=> Glycine. L-Threonine <=> Glycine + Acetaldehyde (R00751, EC 4.1.2.48). Catalysed by threonine aldolase: HX109_15695.
  L-Homoserine <=> L-Aspartate 4-semialdehyde. L-Homoserine + NAD+ <=> L-Aspartate 4-semialdehyde + NADH + H+ (R01773, EC 1.1.1.3). Catalysed by bifunctional aspartokinase / homoserine dehydrogenase 1: thrA.
  L-Homoserine <=> L-Aspartate 4-semialdehyde. L-Homoserine + NADP+ <=> L-Aspartate 4-semialdehyde + NADPH + H+ (R01775, EC 1.1.1.3). Catalysed by bifunctional aspartokinase / homoserine dehydrogenase 1: thrA.
  L-Rhamnose <=> L-Rhamnulose (R02437, EC 5.3.1.14). Catalysed by L-rhamnose isomerase / sugar isomerase: HX109_02175.
  epsilon-Caprolactone <=> 6-Hydroxyhexanoic acid. epsilon-Caprolactone + H2O <=> 6-Hydroxyhexanoic acid (R03751, EC 3.1.1.17). Catalysed by gluconolactonase: HX109_13030.
  6-Hydroxyhexanoic acid <=> Adipate semialdehyde. 6-Hydroxyhexanoic acid + NADP+ <=> Adipate semialdehyde + NADPH + H+ (R05231, EC 1.1.1.2). Catalysed by alcohol dehydrogenase (NADP+): HX109_02405.
  LL-2,6-Diaminoheptanedioate <=> meso-2,6-Diaminoheptanedioate (R02735, EC 5.1.1.7). Catalysed by diaminopimelate epimerase: HX109_01350.
  meso-2,6-Diaminoheptanedioate <=> L-Lysine. meso-2,6-Diaminoheptanedioate <=> L-Lysine + CO2 (R00451, EC 4.1.1.20). Catalysed by diaminopimelate decarboxylase: lysA (HX109_00660).
  D-Allose 6-phosphate <=> D-Allulose 6-phosphate (R09030, EC 5.3.1.6). Catalysed by ribose 5-phosphate isomerase B: rpiB, HX109_10165.
  3-Hydroxy-3-(4-methylpent-3-en-1-yl)glutaryl-CoA <=> 7-Methyl-3-oxo-6-octenoyl-CoA. 3-Hydroxy-3-(4-methylpent-3-en-1-yl)glutaryl-CoA <=> 7-Methyl-3-oxo-6-octenoyl-CoA + Acetate (R08090, EC 4.1.3.4). Catalysed by hydroxymethylglutaryl-CoA lyase: HX109_11280.
  7-Methyl-3-oxo-6-octenoyl-CoA <=> 5-Methylhex-4-enoyl-CoA + Acetyl-CoA. 7-Methyl-3-oxo-6-octenoyl-CoA + CoA <=> 5-Methylhex-4-enoyl-CoA + Acetyl-CoA (R08091, EC 2.3.1.16). Catalysed by acetyl-CoA acyltransferase: HX109_00490.
  5-Methyl-3-oxo-4-hexenoyl-CoA <=> 3-Methylcrotonyl-CoA. 5-Methyl-3-oxo-4-hexenoyl-CoA + CoA <=> 3-Methylcrotonyl-CoA + Acetyl-CoA (R08095, EC 2.3.1.16). Catalysed by acetyl-CoA acyltransferase: HX109_00490.
  O-Phospho-L-serine <=> 3-Phosphonooxypyruvate. O-Phospho-L-serine + 2-Oxoglutarate <=> 3-Phosphonooxypyruvate + L-Glutamate (R04173, EC 2.6.1.52). Catalysed by phosphoserine aminotransferase: serC (HX109_14185).
  2,3,4,5-Tetrahydrodipicolinate <=> (2S,4S)-4-Hydroxy-2,3,4,5-tetrahydrodipicolinate. 2,3,4,5-Tetrahydrodipicolinate + NAD+ + H2O <=> (2S,4S)-4-Hydroxy-2,3,4,5-tetrahydrodipicolinate + NADH + H+ (R04198, EC 1.17.1.8). Catalysed by 4-hydroxy-tetrahydrodipicolinate reductase: dapB (HX109_11360).
  2,3,4,5-Tetrahydrodipicolinate <=> (2S,4S)-4-Hydroxy-2,3,4,5-tetrahydrodipicolinate. 2,3,4,5-Tetrahydrodipicolinate + NADP+ + H2O <=> (2S,4S)-4-Hydroxy-2,3,4,5-tetrahydrodipicolinate + NADPH + H+ (R04199, EC 1.17.1.8). Catalysed by 4-hydroxy-tetrahydrodipicolinate reductase: dapB.
  2,3,4,5-Tetrahydrodipicolinate <=> N-Succinyl-2-L-amino-6-oxoheptanedioate. Succinyl-CoA + 2,3,4,5-Tetrahydrodipicolinate + H2O <=> CoA + N-Succinyl-2-L-amino-6-oxoheptanedioate (R04365, EC 2.3.1.117). Catalysed by 2,3,4,5-tetrahydropyridine-2,6-dicarboxylate N-succinyltransferase: HX109_00360.
  N-Succinyl-LL-2,6-diaminoheptanedioate <=> N-Succinyl-2-L-amino-6-oxoheptanedioate. N-Succinyl-LL-2,6-diaminoheptanedioate + 2-Oxoglutarate <=> N-Succinyl-2-L-amino-6-oxoheptanedioate + L-Glutamate (R04475, EC 2.6.1.17). Catalysed by acetylornithine/N-succinyldiaminopimelate aminotransferase: HX109_12155, HX109_14495.
  Chloroacetaldehyde <=> Chloroacetic acid. Chloroacetaldehyde + NAD+ + H2O <=> Chloroacetic acid + NADH + H+ (R05286, EC 1.2.1.3). Catalysed by aldehyde dehydrogenase (NAD+): HX109_03720, HX109_12425.
  Chloroacetic acid <=> Glycolate. Chloroacetic acid + H2O <=> Glycolate + Hydrochloric acid (R05287, EC 3.8.1.2). Catalysed by 2-haloacid dehalogenase: HX109_01795.
  trans-3-Chloroallyl aldehyde <=> trans-3-Chloroacrylic acid. trans-3-Chloroallyl aldehyde + H2O <=> trans-3-Chloroacrylic acid + 2 H+ (R05237, EC 1.2.1.3). Catalysed by aldehyde dehydrogenase (NAD+): HX109_03720, HX109_12425.
  cis-3-Chloroallyl aldehyde <=> cis-3-Chloroacrylic acid. cis-3-Chloroallyl aldehyde + H2O <=> cis-3-Chloroacrylic acid + 2 H+ (R05238, EC 1.2.1.3). Catalysed by aldehyde dehydrogenase (NAD+): HX109_03720, HX109_12425.
  Benzoylacetyl-CoA <=> Benzoyl-CoA. Benzoylacetyl-CoA + CoA <=> Benzoyl-CoA + Acetyl-CoA (R05506, EC 2.3.1.16). Catalysed by acetyl-CoA acyltransferase: HX109_00490.
  Lactoyl-CoA <=> (S)-Lactate. Lactoyl-CoA + Acetate <=> (S)-Lactate + Acetyl-CoA (R05508, EC 2.8.3.1). Catalysed by propionate CoA-transferase: HX109_13115.
  D-Mannonate <=> 2-Dehydro-3-deoxy-D-gluconate. D-Mannonate <=> 2-Dehydro-3-deoxy-D-gluconate + H2O (R05606, EC 4.2.1.8). Catalysed by mannonate dehydratase: uxuA (HX109_16185); mannonate dehydratase: HX109_11805.
  2-Phenylacetamide <=> Phenylacetic acid. 2-Phenylacetamide + H2O <=> Phenylacetic acid + Ammonia (R02540, EC 3.5.1.4). Catalysed by amidase: HX109_01670.
  Benzamide <=> Benzoate. Benzamide + H2O <=> Benzoate + Ammonia (R05590, EC 3.5.1.4). Catalysed by amidase: HX109_01670.
  3,24-Dioxocholest-4-en-26-oyl-CoA <=> 3-Oxochol-4-en-24-oyl-CoA. 3,24-Dioxocholest-4-en-26-oyl-CoA + CoA <=> 3-Oxochol-4-en-24-oyl-CoA + Propanoyl-CoA (R13467, EC 2.3.1.16). Catalysed by acetyl-CoA acyltransferase: HX109_00490.
  3,22-Dioxochol-4-en-24-oyl-CoA <=> 3-Oxopregnene-20-carboxyl-CoA. 3,22-Dioxochol-4-en-24-oyl-CoA + CoA <=> 3-Oxopregnene-20-carboxyl-CoA + Acetyl-CoA (R13471, EC 2.3.1.16). Catalysed by acetyl-CoA acyltransferase: HX109_00490.
  3-[(3aS,4S,5R,7aS)-5-Hydroxy-7a-methyl-1-oxooctahydro-1H-inden-4-yl]-3-oxopropanoyl-CoA <=> (3aS,4S,5R,7aS)-5-Hydroxy-7a-methyl-1-oxooctahydro-1H-indene-4-carboxyl-CoA + Acetyl-CoA. 3-[(3aS,4S,5R,7aS)-5-Hydroxy-7a-methyl-1-oxooctahydro-1H-inden-4-yl]-3-oxopropanoyl-CoA + CoA <=> (3aS,4S,5R,7aS)-5-Hydroxy-7a-methyl-1-oxooctahydro-1H-indene-4-carboxyl-CoA + Acetyl-CoA (R13479, EC 2.3.1.16). Catalysed by acetyl-CoA acyltransferase: HX109_00490.
  9-Carboxy-6-methyl-3,7-dioxononanoyl-CoA <=> 7-Carboxy-4-methyl-5-oxoheptanoyl-CoA. 9-Carboxy-6-methyl-3,7-dioxononanoyl-CoA + CoA <=> 7-Carboxy-4-methyl-5-oxoheptanoyl-CoA + Acetyl-CoA (R13483, EC 2.3.1.16). Catalysed by acetyl-CoA acyltransferase: HX109_00490.

[Other genes on the map]
  kduI (HX109_05035): 5-dehydro-4-deoxy-D-glucuronate isomerase [K01815; EC 5.3.1.17]
  HX109_12970: cupin domain-containing protein [K26933; EC 4.2.99.25]

[Modules complete in this genome]
  Pentose phosphate pathway (Pentose phosphate cycle) (M00004)
  Pentose phosphate pathway, oxidative phase, glucose-6P => ribulose-5P (M00006)
  Pentose phosphate pathway, non-oxidative phase, fructose-6P => ribose-5P (M00007)
  Assimilatory sulfate reduction, sulfate => H2S (M00176)
  Dissimilatory nitrate reduction, nitrate => ammonia (M00530)
  Phosphate acetyltransferase-acetate kinase pathway, acetyl-CoA => acetate (M00579)
  CAM (Crassulacean acid metabolism), dark (M00168)

[Related pathways]
  Glycolysis / Gluconeogenesis; Citrate cycle (TCA cycle); Pentose phosphate pathway; Fructose and mannose metabolism; Ascorbate and aldarate metabolism; Purine metabolism; Glycine, serine and threonine metabolism; Lysine biosynthesis; Lysine degradation; Tyrosine metabolism; Phenylalanine metabolism; Chlorocyclohexane and chlorobenzene degradation; Benzoate degradation; Fluorobenzoate degradation; Pyruvate metabolism; Toluene degradation; Chloroalkane and chloroalkene degradation; Glyoxylate and dicarboxylate metabolism; Nitrotoluene degradation; Styrene degradation; Methane metabolism; Carbon fixation by Calvin cycle; Other carbon fixation pathways; Vitamin B6 metabolism; Nicotinate and nicotinamide metabolism; Pinene, camphor and geraniol degradation; Nitrogen metabolism; Sulfur metabolism; Caprolactam degradation
